"Lysine biosynthesis" in an organism or community that the file does not name
Subsystem of iPfu, Genome-scale metabolic model of Pyrococcus furiosus Strain DSM 3638 (zhanglab/GEM-iPfu), a genome-scale metabolic model of an organism or community that the file does not name. It holds 10 reactions and 15 genes.

1. Homoisocitrate dehydrogenase (HDH) (R01934), EC 1.1.1.286
   NAD + Homoisocitrate ⇌ NADH + CO2 + Proton (H+) + 2-Oxoadipate  (cytosol)
   Genes: PF0940
   Evidence: PMID 15845397, 17767731
   Note: "the ortholog gene in P. horikoshii (PH1722) encodes a bifunctional isocitrate-homoisocitrate dehydrogenase (ec 1.1.1.286), supported by pmid:15845397, which have 0.37 similarity for PF0940. But PF0940 is annotated by KO as the mono function of ec 1.1.1.85. Here added the reaction of ec 1.1.1.286."

2. LysW-gamma-L-alpha-aminoadipate 6-semialdehyde:NADP+ 6-oxidoreductase (LysY) (R09777), EC 1.2.1.-
   NADPH + Proton (H+) + LysW-gamma-L-alpha-aminoadipyl 6-phosphate ⇌ NADP + Phosphate + LysW-gamma-L-alpha-aminoadipate 6-semialdehyde  (cytosol)
   Genes: PF1683
   Evidence: PMID 27566549

3. LysW-gamma-L-lysine:2-oxoglutarate 6-aminotransferase (LysJ) (R09778), EC 2.6.1.-
   L-Glutamic acid (Glu-L) + LysW-gamma-L-alpha-aminoadipate 6-semialdehyde ⇌ 2-Oxoglutarate (Akg) + LysW-gamma-L-lysine  (cytosol)
   Genes: PF1685
   Evidence: PMID 27566549

4. Homocitrate synthase (LysS) (R00271), EC 2.3.3.14
   H2O + Acetyl-CoA (AcCoA) + 2-Oxoglutarate (Akg) ⇌ Coenzyme A (CoA) + (R)-2-Hydroxybutane-1,2,4-tricarboxylate  (cytosol)
   Genes: PF0941 or PF0937 or PF1678
   Evidence: PMID 17767731
   Note: "share the enzyme in both Lysine and Leucine biosynthesis."

5. Homoisocitrate hydrolyase (LysT) (R03444), EC 4.2.1.-
   (R)-2-Hydroxybutane-1,2,4-tricarboxylate ⇌ H2O + cis-Homoaconitate  (cytosol)
   Genes: (PF1680 and PF1679) or (PF0939 and PF0938)
   Evidence: PMID 17767731
   Note: "first step of two-step reaction (see R09720, R03444+R04371); share the enzyme in both Lysine and Leucine biosynthesis."

6. Homoisocitrate hydrolyase (LysU) (R04371), EC 4.2.1.36
   Homoisocitrate ⇌ H2O + cis-Homoaconitate  (cytosol)
   Genes: (PF1680 and PF1679) or (PF0939 and PF0938)
   Evidence: PMID 17767731
   Note: "second step of two-step reaction (see R09720, R03444+R04371); share the enzyme in both Lysine and Leucine biosynthesis."

7. L-2-aminoadipate:2-oxoglutarate aminotransferase (R01939), EC 2.6.1.39
   2-Oxoglutarate (Akg) + L-2-Aminoadipate ⇌ L-Glutamic acid (Glu-L) + 2-Oxoadipate  (cytosol)
   Genes: PF0121
   Note: "This gene is the same as BcAT and AroAT I that supported by literature. But this reaction is required for the Lysine biosynthesis."

8. LysW-gamma-L-lysine carboxypeptidase (LysK) (R09779)
   H2O + LysW-gamma-L-lysine ⇌ L-Lysine (lys-L) + alpha-Aminoadipate carrier protein LysW  (cytosol)
   Genes: PF1686
   Evidence: PMID 27566549

9. LysW:L-2-aminoadipate ligase (LysX) (R09775), EC 6.3.2.43
   ATP + L-2-Aminoadipate + alpha-Aminoadipate carrier protein LysW ⇌ ADP + Phosphate + LysW-gamma-L-alpha-aminoadipate  (cytosol)
   Genes: PF1682 or PF0209
   Evidence: PMID 27566549
   Note: "PF0209 and PF1682 are homologs, with high similarity 65.81%."

10. ATP:LysW-gamma-L-alpha-aminoadipate 6-phosphotransferase (LysZ) (R09776), EC 2.7.2.-
   ATP + LysW-gamma-L-alpha-aminoadipate ⇌ ADP + LysW-gamma-L-alpha-aminoadipyl 6-phosphate  (cytosol)
   Genes: PF1684
   Evidence: PMID 27566549

Genes: PF0941, PF0937, PF1678, PF0940, PF0121, PF1680, PF1679, PF0939, PF0938, PF1682, PF0209, PF1684, PF1683, PF1685, PF1686